De Novo Triacylglycerol Biosynthesis TG(a-21:0/16:0/i-19:0) (SMP0110467, PW111510)

Organism: Bos taurus
Category: Metabolic

Summary:
A triglyceride (TG, triacylglycerol, TAG, or triacylglyceride) is an ester derived from glycerol and three fatty acids. Triglycerides are the main constituents of body fat in humans and other animals, as well as vegetable fat. They are also present in the blood to enable the bidirectional transference of adipose fat and blood glucose from the liver, and are a major component of human skin oils (Wikipedia). De novo biosynthesis of triglycerides is also known as the phosphatidic acid pathway, and it is mainly associated with the liver and adipose tissue. All membrane-localized enzymes are coloured dark green in the image. First, dihydroxyacetone phosphate (or glycerone phosphate) from glycolysis is used by the cytosolic enzyme glycerol-3-phosphate dehydrogenase [NAD(+)] to synthesize sn-glycerol 3-phosphate. Second, the mitochondrial outer membrane enzyme glycerol-3-phosphate acyltransferase esterifies an acyl-group to the sn-1 position of sn-glycerol 3-phosphate to form 1-acyl-sn-glycerol 3-phosphate (lysophosphatidic acid or LPA). The next three steps are localized to the endoplasmic reticulum membrane. The enzyme 1-acyl-sn-glycerol-3-phosphate acyltransferase converts LPA into phosphatidic acid (1,2-diacyl-sn-glycerol 3-phosphate) by esterifying an acyl-group to the sn-2 position of the glycerol backbone. Next, magnesium-dependent phosphatidate phosphatase catalyzes the conversion of phosphatidic acid into diacylglycerol. Last, the enzyme diacylglycerol O-acyltransferase synthesizes triacylglycerol from diacylglycerol and a fatty acyl-CoA.

Proteins:
Glycerol-3-phosphate dehydrogenase [NAD(+)], cytoplasmic (GPD1, Q5EA88); Dihydroxyacetone phosphate acyltransferase (GNPAT, A4IF87); Lipin 1 (LPIN1, E1BPE8); Diacylglycerol O-acyltransferase 1 (DGAT1, Q8MK44); 1-acyl-sn-glycerol-3-phosphate acyltransferase alpha (AGPAT1, Q95JH2)

Metabolites:
Anteisoheneicosanoyl-CoA; Coenzyme A; DG(a-21:0/16:0/0:0); Dihydroxyacetone phosphate; Glycerol 3-phosphate; Hydrogen Ion; Isononadecanoyl-CoA; LPA(a-21:0/0:0); NAD; NADH; PA(a-21:0/16:0); Palmityl-CoA; Phosphate; TG(a-21:0/16:0/i-19:0); Water

Reactions and transport:
1. NADH + Dihydroxyacetone phosphate + Hydrogen Ion => NAD + Glycerol 3-phosphate; catalyst: Glycerol-3-phosphate dehydrogenase [NAD(+)], cytoplasmic (GPD1)
2. Anteisoheneicosanoyl-CoA + Glycerol 3-phosphate => Coenzyme A + LPA(a-21:0/0:0); catalyst: Dihydroxyacetone phosphate acyltransferase (GNPAT)
3. Transport: LPA(a-21:0/0:0) [Mitochondrial Outer Membrane] => LPA(a-21:0/0:0) [Endoplasmic Reticulum Membrane]
4. Palmityl-CoA + LPA(a-21:0/0:0) => Coenzyme A + PA(a-21:0/16:0); catalyst: 1-acyl-sn-glycerol-3-phosphate acyltransferase alpha (AGPAT1)
5. Water + PA(a-21:0/16:0) => DG(a-21:0/16:0/0:0) + Phosphate; catalyst: Lipin 1 (LPIN1)
6. DG(a-21:0/16:0/0:0) + Isononadecanoyl-CoA => Coenzyme A + TG(a-21:0/16:0/i-19:0); catalyst: Diacylglycerol O-acyltransferase 1 (DGAT1)

Linked pathways:
Glycolysis via Dihydroxyacetone phosphate